Exchange and demand reactions in an organism or community that the file does not name
Subsystem of AH_model (Danielmoraisg/Master-degree), a genome-scale metabolic model of an organism or community that the file does not name. It holds 314 reactions.

Boundary reactions, extracellular, leaves the system: C00533_Nitric oxide; C00025_L-Glutamate; C00037_Glycine; C00235_Dimethylallyl diphosphate; C00188_L-Threonine; C00073_L-Methionine; C11713_2-Naphthol; C16545_Tamoxifen N-oxide; C00327_L-Citrulline; C03428_Presqualene diphosphate; C00135_L-Histidine; C00042_Succinate; C00062_L-Arginine; C00183_L-Valine; C00064_L-Glutamine; C00152_L-Asparagine; C00407_L-Isoleucine; C00123_L-Leucine; C00148_L-Proline; C00041_L-Alanine; C00487_Carnitine; C00189_Ethanolamine; C00157_Phosphatidylcholine; C00794_D-Sorbitol; C07108_Tamoxifen; C00129_Isopentenyl diphosphate; C00019_S-Adenosyl-L-methionine; C00212_Adenosine; C06102_Adipate semialdehyde; C04549_1-Phosphatidyl-1D-myo-inositol 3-phosphate; C01194_1-Phosphatidyl-D-myo-inositol; C00020_AMP; C00153_Nicotinamide; C05752_Octanoyl-[acp]; C05761_Tetradecanoyl-[acp]; C05764_Hexadecanoyl-[acp]; C05584_3-Methoxy-4-hydroxymandelate; C00249_Hexadecanoic acid; C05437_Zymosterol; C06124_Sphingosine 1-phosphate; C04884_N-Acetyl-D-galactosaminyl-(N-acetylneuraminyl)-D-galactosyl-D-glucosylceramide; C01694_Ergosterol; C05861_alpha-D-Mannosyl-beta-D-mannosyl-diacetylchitobiosyldiphosphodolichol; C00256_(R)-Lactate; C00921_Dihydropteroate; C00341_Geranyl diphosphate; C00956_L-2-Aminoadipate; C00186_(S)-Lactate; C06125_Sulfatide; C00315_Spermidine; C01054_(S)-2,3-Epoxysqualene; C06010_(S)-2-Acetolactate; C00077_L-Ornithine; C00011; C05762_3-Oxohexadecanoyl-[acp]; C00082_L-Tyrosine; C00792_D-Arginine; C00179_Agmatine; C04840_3beta-Hydroxy-4beta-methyl-5alpha-cholest-7-ene-4alpha-carboxylate; C00342_Thioredoxin; C05755_Decanoyl-[acp]; C00329_D-Glucosamine; C01717_4-Hydroxy-2-quinolinecarboxylic acid; C00641_1,2-Diacyl-sn-glycerol; C00078_L-Tryptophan; C00079_L-Phenylalanine; C06424_Tetradecanoic acid; C00246_Butanoic acid; C00163_Propanoate; C04230_1-Acyl-sn-glycero-3-phosphocholine; C00314_Pyridoxine; C00751_Squalene; C03793_N6,N6,N6-Trimethyl-L-lysine; C00469_Ethanol; C00047_L-Lysine; C04751_1-(5-Phospho-D-ribosyl)-5-amino-4-imidazolecarboxylate; C01164_7-Dehydrocholesterol; C06103_6-Hydroxyhexanoic acid; C00255_Riboflavin; C00116_Glycerol; C00121_D-Ribose; C00181_D-Xylose; C00058_Formate; C00379_Xylitol; C00244_Nitrate; C01092_8-Amino-7-oxononanoate; C15808_4alpha-Methylzymosterol-4-carboxylate; C00343_Thioredoxin disulfide; C00288_HCO3-; C00416_Phosphatidate; C03232_3-Phosphonooxypyruvate; C05684_Selenite; C00712_(9Z)-Octadecenoic acid; C01595_Linoleate; C02679_Dodecanoic acid; C00106_Uracil; C03150_Nicotinamide-beta-riboside; C02538_Estrone 3-sulfate; C02350_(S)(+)-Allantoin; C00299_Uridine; C01551_Allantoin; C02348_(R)(-)-Allantoin; C00114_Choline; C00096_GDP-mannose; C00144_GMP; C00075_UTP; C00170_5'-Methylthioadenosine; C00387_Guanosine; C00089_Sucrose; C02336_beta-D-Fructose; C00668_alpha-D-Glucose 6-phosphate; C16688_Sucrose 6-phosphate; C00095_D-Fructose; C05402_Melibiose; C00492_Raffinose; C00214_Thymidine; C00526_Deoxyuridine; C00350_Phosphatidylethanolamine; C00944_3-Dehydroquinate; C00033_Acetate; C01241_Phosphatidyl-N-methylethanolamine; C00330_Deoxyguanosine; C00008_ADP; C00294_Inosine; C00881_Deoxycytidine; C00522_(R)-Pantoate; C00021_S-Adenosyl-L-homocysteine; Biomass_Biomass; C00016_FAD; C00534_Pyridoxamine; C00147_Adenine; C00380_Cytosine; C01137_S-Adenosylmethioninamine; C00242_Guanine; C00108_Anthranilate; C01161_3,4-Dihydroxyphenylacetate; C00418_(R)-Mevalonate; C00262_Hypoxanthine; C00450_(S)-2,3,4,5-Tetrahydropyridine-2-carboxylate; C00002_ATP; C00074_Phosphoenolpyruvate; C02637_3-Dehydroshikimate; C03912_(S)-1-Pyrroline-5-carboxylate; C00499_Allantoate; C02686_Galactosylceramide; C05572_4-Oxoglutaramate; C01172_beta-D-Glucose 6-phosphate; C00254_Prephenate; C00448_trans,trans-Farnesyl diphosphate; C00015_UDP.

Boundary reactions, extracellular, leaves the system: C00187_Cholesterol; C00036_Oxaloacetate; C01762_Xanthosine; C16633_5-Fluorouridine; C03078_4-Guanidinobutanamide; C00224_Adenylyl sulfate; C00882_Dephospho-CoA; C02934_3-Dehydrosphinganine; C00836_Sphinganine; C00195_N-Acylsphingosine; C01120_Sphinganine 1-phosphate; C00669_gamma-L-Glutamyl-L-cysteine; C00054_Adenosine 3',5'-bisphosphate; C00097_L-Cysteine; C06001_(S)-3-Hydroxyisobutyrate; C05512_Deoxyinosine; C00112_CDP; C00063_CTP; C00105_UMP; C00642_4-Hydroxyphenylacetate; C11355_4-Amino-4-deoxychorismate; C00475_Cytidine; C00055_CMP; C00438_N-Carbamoyl-L-aspartate; C01037_7,8-Diaminononanoate; C00319_Sphingosine; C00149_(S)-Malate; C00370_Sterol; C00441_L-Aspartate 4-semialdehyde; C00051_Glutathione; C00320_Thiosulfate; C04425_S-Adenosyl-4-methylthio-2-oxobutanoate; C00052_UDP-alpha-D-galactose; C00334_4-Aminobutanoate; C00141_3-Methyl-2-oxobutanoic acid; C01035_4-Guanidinobutanoate; C00588_Choline phosphate; C00307_CDP-choline; C00670_sn-glycero-3-Phosphocholine; C00110_Dolichyl phosphate; C01180_4-Methylthio-2-oxobutanoic acid; C00109_2-Oxobutanoate; C02737_Phosphatidylserine; C01246_Dolichyl beta-D-glucosyl phosphate; C00763_D-Proline; C05688_L-Selenocysteine; C00346_Ethanolamine phosphate; C05828_Methylimidazoleacetic acid; C00133_D-Alanine; C00158_Citrate; C00263_L-Homoserine; C00546_Methylglyoxal; C00065_L-Serine; C00134_Putrescine; C00750_Spermine; C03564_1-Pyrroline-2-carboxylate; C00068_Thiamin diphosphate; C00258_D-Glycerate; C00026_2-Oxoglutarate; C00122_Fumarate; C05422_Dehydroascorbate; C00049_L-Aspartate; C01259_3-Hydroxy-N6,N6,N6-trimethyl-L-lysine; C04494_Guanosine 3'-diphosphate 5'-triphosphate; C00559_Deoxyadenosine; C00035_GDP; C05841_Nicotinate D-ribonucleoside; C00099_beta-Alanine; C01251_(R)-2-Hydroxybutane-1,2,4-tricarboxylate; C05946_D-4-Hydroxy-2-oxoglutarate; C01958_Steryl ester; C00013_Diphosphate; C05715_gamma-Amino-gamma-cyanobutanoate; C00900_2-Acetolactate; C02530_Cholesterol ester; C00860_L-Histidinol; C00022_Pyruvate; C00162_Fatty acid; C00468_Estrone; C01204_Phytic acid; C05441_Vitamin D2; C02571_O-Acetylcarnitine; C04294_5-(2-Hydroxyethyl)-4-methylthiazole; C04327_4-Methyl-5-(2-phosphoethyl)-thiazole; C05443_Vitamin D3; C00353_Geranylgeranyl diphosphate; C02960_Ceramide 1-phosphate; C05973_2-Acyl-sn-glycero-3-phosphoethanolamine; C04666_D-erythro-1-(Imidazol-4-yl)glycerol 3-phosphate; C01267_3-(Imidazol-4-yl)-2-oxopropyl phosphate; C00422_Triacylglycerol; C00515_D-Ornithine; C00311_Isocitrate; C00124_D-Galactose; C00044_GTP; C00031_D-Glucose; C00221_beta-D-Glucose; C00257_D-Gluconic acid; C00243_Lactose; C00388_Histamine; C04911_D-Galactosyl-N-acetyl-D-galactosaminyl-(N-acetylneuraminyl)-D-galactosyl-D-glucosylceramide; C05662_Homoisocitrate; C00191_D-Glucuronate; C01724_Lanosterol; C05947_L-erythro-4-Hydroxyglutamate; C00366_Urate; C00385_Xanthine; C00302_DL-Glutamate; C04302_N-(5-Phospho-D-ribosyl)anthranilate; C00197_3-Phospho-D-glycerate; C06104_Adipate; C03771_5-Guanidino-2-oxopentanoate; C00166_Phenylpyruvate; C01179_3-(4-Hydroxyphenyl)pyruvate; C00322_2-Oxoadipate; C00072_Ascorbate; C01083_alpha,alpha-Trehalose; C11455_4,4-Dimethyl-5alpha-cholesta-8,14,24-trien-3beta-ol; C01943_Obtusifoliol; C04525_Fecosterol; C00233_4-Methyl-2-oxopentanoate; C01110_5-Amino-2-oxopentanoic acid; C00159_D-Mannose; C00208_Maltose; C15816_3-Keto-4-methylzymosterol; C00966_2-Dehydropantoate; C00266_Glycolaldehyde; C00376_Retinal; C04051_5-Amino-4-imidazolecarboxyamide; C00003_NAD+; C00360_dAMP; C00362_dGMP; C00459_dTTP; C00364_dTMP; C00363_dTDP; C00504_Folate; C08276_3-(Methylthio)propionic acid; C05130_Imidazole-4-acetaldehyde; C05827_Methylimidazole acetaldehyde; C00029_UDP-glucose; C01771_2-Butenoate; C01929_L-Histidinal; C03680_4-Imidazolone-5-propanoate; C02835_Imidazole-4-acetate; C08362_(9Z)-Hexadecenoic acid; C05744_Acetoacetyl-[acp]; C00216_D-Arabinose; C01530_Octadecanoic acid; C02504_alpha-Isopropylmalate.

Boundary reactions, extracellular, both ways: C00080_H+; C00253_Nicotinate; C00378_Thiamine; C00568_4-Aminobenzoate; C00001; C00267_alpha-D-Glucose; C00137_myo-Inositol; C00250_Pyridoxal; C00009_Orthophosphate; C00864_Pantothenate; C14818_Fe2+; C00059_Sulfate; C00014; C00007_Oxygen.

Boundary reactions, cytoplasmic, leaves the system: Hyaluronan.